Lysine biosynthesis in an organism or community that the file does not name
Subsystem of Pseudogracilibacillus_sp_MAG_01_testmultiplegenomes (TheMEMOLab/SalmonMicrobialGenomeAtlas_SMGA), a genome-scale metabolic model of an organism or community that the file does not name. It holds 6 reactions and 6 genes.
The model file names no subsystems; reactions are grouped by the subsystem or pathway that their identifiers have in BiGG, VMH, KEGG or MetaCyc, so a group may be only a fragment of its pathway.

- LL-2,6-Diaminoheptanedioate <-> 26dap_M in the cytosol. LL 2 6 Diaminoheptanedioate 2 epimerase (EC 5.1.1.7), encoded by Pseudogracilibacillus_sp._MAG_01__testmultiplegenomes.RAST.CDS.1114.
- H+ + 26dap_M -> CO2 + L-Lysine in the cytosol. meso 2 6 diaminoheptanedioate carboxy lyase L lysine forming (EC 4.1.1.20), encoded by Pseudogracilibacillus_sp._MAG_01__testmultiplegenomes.RAST.CDS.869.
- ATP + 26dap_M + UDP-N-acetylmuramoyl-L-alanyl-D-glutamate -> H+ + ADP + Phosphate + UDP-N-acetylmuramoyl-L-alanyl-D-gamma-glutamyl-meso-2,6-diaminopimelate in the cytosol. UDP N acetylmuramoyl L alanyl D glutamate L meso 2 6 diaminoheptanedioate gamma ligase ADP forming (EC 6.3.2.13), encoded by Pseudogracilibacillus_sp._MAG_01__testmultiplegenomes.RAST.CDS.1250 or Pseudogracilibacillus_sp._MAG_01__testmultiplegenomes.RAST.CDS.1185.
- ATP + D-Alanyl-D-alanine + UDP-N-acetylmuramoyl-L-alanyl-D-gamma-glutamyl-meso-2,6-diaminopimelate -> H+ + ADP + Phosphate + UDP-N-acetylmuramoyl-L-alanyl-D-glutamyl-meso-2,6-diaminopimeloyl-D-alanyl-D-alanine in the cytosol. UDP N acetylmuramoyl L alanyl D glutamyl meso 2 6 diaminoheptanedioate D alanyl D alanine ligaseADP forming (EC 6.3.2.10, 6.3.2.15), encoded by Pseudogracilibacillus_sp._MAG_01__testmultiplegenomes.RAST.CDS.1186.
- l2a6o -> H2O + H+ + 2,3,4,5-Tetrahydrodipicolinate in the cytosol. R04336 (EC 3.5.99.-), encoded by unknown gene.
- Pyruvate + L-Aspartate 4-semialdehyde <-> H2O + H+ + 2,3-Dihydrodipicolinate in the cytosol. L aspartate 4 semialdehyde hydro lyase adding pyruvate and cyclizing 2S 4S 4 hydroxy 2 3 4 5 tetrahydrodipicolinate forming (EC 4.3.3.7), encoded by Pseudogracilibacillus_sp._MAG_01__testmultiplegenomes.RAST.CDS.139.

Genes: Pseudogracilibacillus_sp._MAG_01__testmultiplegenomes.RAST.CDS.869, Pseudogracilibacillus_sp._MAG_01__testmultiplegenomes.RAST.CDS.1114, Pseudogracilibacillus_sp._MAG_01__testmultiplegenomes.RAST.CDS.1250, Pseudogracilibacillus_sp._MAG_01__testmultiplegenomes.RAST.CDS.1185, Pseudogracilibacillus_sp._MAG_01__testmultiplegenomes.RAST.CDS.1186, Pseudogracilibacillus_sp._MAG_01__testmultiplegenomes.RAST.CDS.139